Nicotinate and nicotinamide metabolism in an organism or community that the file does not name
Subsystem of Mycoplasmoidaceae_MAG_01__testmultiplegenomes_RAST_fbamodel_SEED_model (TheMEMOLab/SalmonMicrobialGenomeAtlas_SMGA), a genome-scale metabolic model of an organism or community that the file does not name. It holds 8 reactions and 8 genes.
The model file names no subsystems; reactions are grouped by the subsystem or pathway that their identifiers have in BiGG, VMH, KEGG or MetaCyc, so a group may be only a fragment of its pathway.

1. ATP:NAD+ 2'-phosphotransferase, EC 2.7.1.23
   ATP + NAD <=> NADP + ADP + H+  (cytosol_0)
   Genes: Mycoplasmoidaceae_MAG_01__testmultiplegenomes.RAST.CDS.792

2. N-Ribosylnicotinamide:orthophosphate ribosyltransferase, EC 2.4.2.1
   Phosphate + N-Ribosylnicotinamide <=> H+ + Nicotinamide + Ribose 1-phosphate  (cytosol_0)
   Genes: Mycoplasmoidaceae_MAG_01__testmultiplegenomes.RAST.CDS.254 or Mycoplasmoidaceae_MAG_01__testmultiplegenomes.RAST.CDS.253 or Mycoplasmoidaceae_MAG_01__testmultiplegenomes.RAST.CDS.252

3. Nicotinate D-ribonucleoside:orthophosphate ribosyltransferase, EC 2.4.2.1
   Phosphate + Nicotinate D-ribonucleoside <=> H+ + Niacin + Ribose 1-phosphate  (cytosol_0)
   Genes: Mycoplasmoidaceae_MAG_01__testmultiplegenomes.RAST.CDS.252 or Mycoplasmoidaceae_MAG_01__testmultiplegenomes.RAST.CDS.254 or Mycoplasmoidaceae_MAG_01__testmultiplegenomes.RAST.CDS.253

4. nicotinic acid mononucleotide pyrophosphorylase, EC 2.4.2.11, 6.3.4.21
   H2O + ATP + PRPP + Niacin => ADP + Phosphate + PPi + H+ + Nicotinate ribonucleotide  (cytosol_0)
   Genes: Mycoplasmoidaceae_MAG_01__testmultiplegenomes.RAST.CDS.585

5. ATP:nicotinamide-nucleotide adenylyltransferase, EC 2.7.7.1, 2.7.7.18
   ATP + Nicotinate ribonucleotide <=> PPi + Deamido-NAD  (cytosol_0)
   Genes: Mycoplasmoidaceae_MAG_01__testmultiplegenomes.RAST.CDS.533 or Mycoplasmoidaceae_MAG_01__testmultiplegenomes.RAST.CDS.532

6. deamido NAD plus ammonia ligase AMP forming, EC 6.3.1.5, 6.3.5.1
   ATP + NH3 + Deamido-NAD => NAD + PPi + AMP + 2 H+  (cytosol_0)
   Genes: Mycoplasmoidaceae_MAG_01__testmultiplegenomes.RAST.CDS.573

7. Nicotinate D ribonucleotide diphosphate phosphoribosyltransferase, EC 2.4.2.11
   PPi + Nicotinate ribonucleotide <=> PRPP + Niacin  (cytosol_0)
   Genes: Mycoplasmoidaceae_MAG_01__testmultiplegenomes.RAST.CDS.585

8. ATP:nicotinamide-nucleotide adenylyltransferase, EC 2.7.7.1, 2.7.7.18
   ATP + Nicotinamide ribonucleotide => NAD + PPi  (cytosol_0)
   Genes: Mycoplasmoidaceae_MAG_01__testmultiplegenomes.RAST.CDS.532 or Mycoplasmoidaceae_MAG_01__testmultiplegenomes.RAST.CDS.533